. (ModelSEED/MicrobiomeNotebooks): Glycine, serine and threonine metabolism
Organism: Collinsella stercoris DSM 13279
18 reactions and 18 genes.
The model file names no subsystems; reactions are grouped by the subsystem or pathway that their identifiers have in BiGG, VMH, KEGG or MetaCyc, so a group may be only a fragment of its pathway.

1. ATP:L-aspartate 4-phosphotransferase, EC 2.7.2.4
   ATP + L-Aspartate <-> ADP + 4-Phospho-L-aspartate  (cytosol)
   Genes: NCAOKI_05215

2. L-Aspartate-4-semialdehyde:NADP+ oxidoreductase (phosphorylating), EC 1.2.1.11
   NADPH + H+ + 4-Phospho-L-aspartate -> NADP + Phosphate + L-Aspartate4-semialdehyde  (cytosol)
   Genes: NCAOKI_05220

3. L-Homoserine:NAD+ oxidoreductase, EC 1.1.1.3
   NAD + L-Homoserine <-> NADH + H+ + L-Aspartate4-semialdehyde  (cytosol)
   Genes: NCAOKI_00845

4. L-Homoserine:NADP+ oxidoreductase, EC 1.1.1.3
   NADP + L-Homoserine <-> NADPH + H+ + L-Aspartate4-semialdehyde  (cytosol)
   Genes: NCAOKI_00845

5. ATP:(R)-glycerate 3-phosphotransferase, EC 2.7.1.31
   ATP + Glycerate -> ADP + H+ + 3-Phosphoglycerate  (cytosol)
   Genes: NCAOKI_02195

6. 3-Phospho-D-glycerate:NAD+ 2-oxidoreductase, EC 1.1.1.95
   NAD + 3-Phosphoglycerate <-> NADH + H+ + 3-Phosphonooxypyruvate  (cytosol)
   Genes: NCAOKI_07455 or NCAOKI_09345

7. 3-Phosphoserine:2-oxoglutarate aminotransferase, EC 2.6.1.52
   2-Oxoglutarate + phosphoserine <-> L-Glutamate + 3-Phosphonooxypyruvate  (cytosol)
   Genes: NCAOKI_07460

8. ATP:L-homoserine O-phosphotransferase, EC 2.7.1.39
   ATP + L-Homoserine -> ADP + H+ + O-Phospho-L-homoserine  (cytosol)
   Genes: NCAOKI_05200 or NCAOKI_06590

9. O-phospho-L-homoserine phosphate-lyase (adding water;L-threonine-forming), EC 4.2.3.1, 4.2.99.2
   H2O + O-Phospho-L-homoserine -> Phosphate + L-Threonine  (cytosol)
   Genes: NCAOKI_05210

10. L-threonine acetaldehyde-lyase (glycine-forming), EC 4.1.2.5
   L-Threonine <-> Glycine + Acetaldehyde  (cytosol)
   Genes: NCAOKI_01510

11. 5,10-Methylenetetrahydrofolate:glycine hydroxymethyltransferase, EC 2.1.2.1
   H2O + Glycine + 5-10-Methylenetetrahydrofolate <-> L-Serine + Tetrahydrofolate  (cytosol)
   Genes: NCAOKI_00120 or NCAOKI_00125

12. L-serine ammonia-lyase, EC 4.2.1.13, 4.3.1.17, 4.3.1.19
   L-Serine -> NH3 + Pyruvate  (cytosol)
   Genes: NCAOKI_09155 and NCAOKI_09155

13. L-Serine:glyoxylate aminotransferase, EC 2.6.1.45
   Glyoxalate + L-Serine <-> Glycine + Hydroxypyruvate  (cytosol)
   Genes: NCAOKI_02420

14. L-Allothreonine acetaldehyde-lyase, EC 4.1.2.48, 4.1.2.49, 4.1.2.5
   L-Allothreonine <-> Glycine + Acetaldehyde  (cytosol)
   Genes: NCAOKI_01510

15. L-serine hydro-lyase [adding 1-C-(indol-3-yl)glycerol 3-phosphate; L-tryptophan and glyceraldehyde-3-phosphate-forming], EC 4.2.1.20
   L-Serine + Indoleglycerol phosphate -> H2O + L-Tryptophan + Glyceraldehyde3-phosphate  (cytosol)

16. L-threonine ammonia-lyase (2-oxobutanoate-forming), EC 4.3.1.19
   L-Threonine -> NH3 + 2-Oxobutyrate  (cytosol)

17. choline dehydrogenase, EC 1.1.1.1
   NAD + Choline <-> NADH + H+ + Betaine aldehyde  (cytosol)
   Genes: NCAOKI_06310 or NCAOKI_06335 or NCAOKI_09015

18. O-phospho-L-serine phosphohydrolase, EC 3.1.3.3
   H2O + phosphoserine -> Phosphate + L-Serine  (cytosol)